AGORA2 Porphyromonas asaccharolytica DSM 20707, a genome-scale metabolic model of Porphyromonas asaccharolytica DSM 20707: subsystems with one or two reactions
Reactions are grouped by the subsystem they have in other AGORA2 strains.

Ascorbate and aldarate metabolism
- 2-Dehydro-3-deoxy-L-pentonate => 2,5-Dioxopentanoate + H2O in the cytoplasm. 2-Dehydro-3-deoxy-L-arabinonate hydro-lyase (EC 4.2.1.43), encoded by g.3543.peg.1252.
- D-Galactarate => 5-Dehydro-4-deoxy-D-glucarate + H2O in the cytoplasm. galactarate dehydratase (EC 4.2.1.42), encoded by g.3543.peg.501.

Tyrosine metabolism
- S-Adenosyl-L-methionine + NADPH + L-tyrosine <=> 5-Deoxyadenosine + H+ + Iminoglycine + L-methionine + NADP+ + p-Cresol in the cytoplasm. 2-iminoacetate synthase, encoded by 879243.3.704.peg or 879243.3.967.peg.

Aminobenzoate degradation
- 4-nitrophenyl phosphate(2-) + H2O => H+ + phosphate + 4-Hydroxynitrobenzene, p-Nitrophenol in the cytoplasm. 4-Nitrophenyl phosphate phosphohydrolase (EC 3.1.3.1, 3.1.3.2, 3.1.3.41), encoded by g.3543.peg.377.

Beta-alanine metabolism
- 4-Aminobutanal + H2O + NAD+ => 4-Aminobutanoate + 2 H+ + NADH in the cytoplasm. Aminobutyraldehyde Dehydrogenase (EC 1.2.1.-, 1.2.1.19, 1.2.1.3), encoded by g.3543.peg.466.
- L-aspartate + H+ => beta-alanine + CO2 in the cytoplasm. Aspartate 1-Decarboxylase (EC 4.1.1.11, 4.1.1.15), encoded by 879243.3.180.peg.

C5-branched dibasic acid metabolism
- (S)-Citramalate => Acetate + Pyruvate in the cytoplasm. Citramalate lyase, no gene assigned.

Others
- NG,NG-Dimethyl-L-arginine + H2O <=> L-citrulline + Dimethylamine in the cytoplasm. NG,NG-Dimethyl-L-arginine dimethylamidohydrolase (EC 3.5.3.18), encoded by g.3543.peg.1229.
- NADP+ + Protein dithiol <=> H+ + NADPH + Protein disulfide in the cytoplasm. NADPH protein-disulfide oxidoreductase, encoded by g.3543.peg.1637.

Heme synthesis
- 3 O2 + 2 Protoporphyrinogen IX => 6 H2O + 2 Protoporphyrin in the cytoplasm. protoporphyrin hydrolase (EC 1.3.3.4), encoded by g.3543.peg.407.
- Fe2+ + Protoporphyrin => 2 H+ + Protoheme in the cytoplasm. Ferrochelatase, Cytosol, encoded by g.3543.peg.720.

Nucleotide sugar metabolism
- dTTP + D-Glucose 1-phosphate + H+ => dTDP-glucose(2-) + Diphosphate in the cytoplasm. Glucose-1-Phosphate Thymidylyltransferase (EC 2.7.7.24), encoded by g.3543.peg.1059.
- dTDP-glucose(2-) => dTDP-4-dehydro-6-deoxy-alpha-D-glucose(2-) + H2O in the cytoplasm. DTDPglucose 4, 6-Dehydratase (EC 4.2.1.46), encoded by g.3543.peg.501.

Urea cycle
- L-Glutamate 5-semialdehyde => 1-Pyrroline-5-carboxylate + H2O + H+ in the cytoplasm. L-Glutamate 5-Semialdehyde Dehydratase (Spontaneous), no gene assigned.
- 2-oxoglutaramate + H2O => 2-Oxoglutarate + Ammonium in the cytoplasm. 2-Oxoglutaramate Amidohydrolase (EC 3.5.1.111, 3.5.1.3), encoded by g.3543.peg.757.

tRNA Charging
- ATP + L-glutamate + tRNA (Glu) => AMP + L-Glutamyl-tRNA(Glu) + Diphosphate in the cytoplasm. Glutamyl-tRNA synthetase (EC 6.1.1.17), encoded by g.3543.peg.20.

Tetrahydrobiopterin metabolism
- GTP + H2O => 7,8-dihydroneopterin 3-triphosphate(4-) + Formate + H+ in the cytoplasm. GTP Cyclohydrolase I (EC 3.5.4.16), encoded by 879243.3.1100_1.peg.

Unassigned
- H+ + Oxaloacetate => CO2 + Pyruvate in the cytoplasm. Oxaloacetate Decarboxylase (EC 1.1.1.38, 1.1.1.40, 4.1.1.-, 4.1.1.3), encoded by g.3543.peg.1143.

Oxidative phosphorylation
- H2O + Diphosphate => H+ + 2 phosphate in the cytoplasm. Inorganic Diphosphatase (EC 3.6.1.1), no gene assigned.

ROS detoxification
- 2 H+ + 2 superoxide => Hydrogen peroxide + O2 in the cytoplasm. Superoxide Dismutase (EC 1.15.1.1), encoded by g.3543.peg.1179.
- Hydrogen peroxide + Reduced thioredoxin => 2 H2O + Oxidized thioredoxin in the cytoplasm. hydrogen peroxide reductase (thioredoxin) (EC 1.11.1.7), encoded by g.3543.peg.28 or g.3543.peg.1616.

Plant polysaccharide degradation
- H2O + Sucrose => D-Fructose + D-glucose in the cytoplasm. sucrose hydrolyzing enzyme (EC 3.2.1.26), encoded by g.3543.peg.1124.

Glyoxylate and dicarboxylate metabolism
- L-tartrate => H2O + Oxaloacetate in the cytoplasm. L(+)-tartrate dehydratase (EC 4.2.1.32), encoded by g.3543.peg.39 or g.3543.peg.320.

Sulfur metabolism
- H+ + NADPH + Oxidized thioredoxin <=> NADP+ + Reduced thioredoxin in the cytoplasm. Thioredoxin reductase (EC 1.8.1.9), encoded by g.3543.peg.1404.